Methane metabolism in Desulfosporosinus acidiphilus SJ4
Subsystem of KBase model GCF_000255115.2, a genome-scale metabolic model of Desulfosporosinus acidiphilus SJ4. It holds 5 reactions and 9 genes.
The model file names no subsystems; reactions are grouped by the subsystem or pathway that their identifiers have in BiGG, VMH, KEGG or MetaCyc, so a group may be only a fragment of its pathway.

1. Coenzyme B:coenzyme M:methanophenazine oxidoreductase (rxn03126_c0), EC 1.8.98.1
   H+ + CoM-S-S-CoB + Dihydromethanophenazine -> CoM + HTP + Methanophenazine  (cytosol)
   Genes: DESACI_RS12010 or DESACI_RS12005 or (DESACI_RS10970 and DESACI_RS11015)

2. 5,10-Methenyltetrahydromethanopterin 10-hydrolase (decyclizing) (rxn02480_c0), EC 3.5.4.27
   H2O + 5,10-Methenyltetrahydromethanopterin <-> H+ + 5-Formyl-H4MPT  (cytosol)
   Genes: DESACI_RS17075

3. ATP:D-fructose-6-phosphate 1-phosphotransferase (rxn00545_c0), EC 2.7.1.11
   ATP + D-fructose-6-phosphate <-> ADP + H+ + D-fructose-1,6-bisphosphate  (cytosol)
   Genes: DESACI_RS04490 and DESACI_RS14690

4. D-Fructose-1,6-bisphosphate 1-phosphohydrolase (rxn00549_c0), EC 3.1.3.11
   H2O + D-fructose-1,6-bisphosphate -> Phosphate + D-fructose-6-phosphate  (cytosol)
   Genes: DESACI_RS22160

5. D-fructose-1,6-bisphosphate D-glyceraldehyde-3-phosphate-lyase (glycerone-phosphate-forming) (rxn00786_c0), EC 4.1.2.13
   D-fructose-1,6-bisphosphate <-> Glycerone-phosphate + Glyceraldehyde3-phosphate  (cytosol)
   Genes: DESACI_RS13115